712430.0 (lanl/friendlyNets): Peptidoglycan biosynthesis
Organism: Peptoniphilus sp. oral taxon 375
6 reactions and 4 genes.
The model file names no subsystems; reactions are grouped by the subsystem or pathway that their identifiers have in BiGG, VMH, KEGG or MetaCyc, so a group may be only a fragment of its pathway.

reaction | equation | compartment | EC | gene rule | PMID
rxn03141_c0: UDP-N-acetylmuramoyl-L-alanyl-D-glutamyl-L-lysine:alanyl-D-alanine | Ala-Ala + UDP-N-acetylmuramoyl-L-alanyl-gamma-D-glutamyl-L-lysine + ATP -> ADP + Phosphate + H+ + UDPMurAc(oyl-L-Ala-D-gamma-Glu-L-Lys-D-Ala-D-Ala) | cytosol | 6.3.2.10 | MBS4872441.1 | -
rxn03903_c0: UDPMurAc(oyl-L-Ala-D-gamma-Glu-L-Lys-D-Ala-D-Ala):undecaprenyl-phosphate phospho-N-acetylmuramoyl-pentapeptide-transferase | Undecaprenylphosphate + UDPMurAc(oyl-L-Ala-D-gamma-Glu-L-Lys-D-Ala-D-Ala) <-> MurAc(oyl-L-Ala-D-gamma-Glu-L-Lys-D-Ala-D-Ala)-diphospho- undecaprenol + UMP | cytosol | 2.7.8.13 | MBS4872037.1 | -
rxn03904_c0: UDP-N-acetylmuramoyl-L-alanyl-gamma-D-glutamyl-meso-2,6-diaminopimeloyl-D-alanyl-D-alanine:undecaprenyl-phosphate phospho-N-acetylmuramoyl-pentapeptide-transferase | UDP-N-acetylmuramoyl-L-alanyl-D-glutamyl-6-carboxy-L-lysyl-D-alanyl- D-alanine + Undecaprenylphosphate <-> UMP + Undecaprenyl-diphospho-N-acetylmuramoyl-L-alanyl-D-glutamyl-meso-2-6-diaminopimeloyl-D-alanyl-D-alanine | cytosol | 2.7.8.13 | MBS4872037.1 | -
rxn03408_c0: UDP-N-acetyl-D-glucosamine:undecaprenyl-diphospho-N-acetylmuramoyl-L-alanyl-gamma-D-glutamyl-meso-2,6-diaminopimeloyl-D-alanyl-D-alanine 4-beta-N-acetylglucosaminlytransferase | UDP-N-acetylglucosamine + Undecaprenyl-diphospho-N-acetylmuramoyl-L-alanyl-D-glutamyl-meso-2-6-diaminopimeloyl-D-alanyl-D-alanine <-> Undecaprenyl-diphospho-N-acetylmuramoyl--N-acetylglucosamine-L-ala-D-glu-meso-2-6-diaminopimeloyl-D-ala-D-ala + UDP | cytosol | 2.4.1.227 | MBS4872034.1 | -
rxn03933_c0: UDP-N-acetyl-D-glucosamine:N-acetyl-alpha-D-muramyl(oyl-L-Ala-gamma-D-Glu-L-Lys-D-Ala-D-Ala)-diphosphoundecaprenol 4-beta-N-acetylglucosaminlytransferase | UDP-N-acetylglucosamine + MurAc(oyl-L-Ala-D-gamma-Glu-L-Lys-D-Ala-D-Ala)-diphospho- undecaprenol <-> Undecaprenyl-diphospho-N-acetylmuramoyl-(N-acetylglucosamine)-L-alanyl-gamma-D-glutamyl-L-lysyl-D-alanyl-D-alanine + UDP | cytosol | 2.4.1.227 | MBS4872034.1 | -
rxn03901_c0: Undecaprenyl-diphosphate phosphohydrolase | H2O + Bactoprenyl diphosphate -> Phosphate + 2 H+ + Undecaprenylphosphate | cytosol | 3.6.1.27 | MBS4871824.1 | -